Nucleotide Salvage Pathway in an organism or community that the file does not name
Subsystem of 4A10 (sirno/niche_expansion_data), a genome-scale metabolic model of an organism or community that the file does not name. It holds 99 reactions and 59 genes.
The model file names no subsystems; reactions are grouped by the subsystem or pathway that their identifiers have in BiGG, VMH, KEGG or MetaCyc, so a group may be only a fragment of its pathway.

- AMP + ATP <=> 2 ADP in the cytosol. Adenylate kinase (EC 2.7.4.3), encoded by SEED_fig_1060_7_peg_1706 or SEED_fig_1060_7_peg_1913.
- AMP + GTP <=> ADP + GDP in the cytosol. Adentylate kinase (GTP) (EC 2.7.4.4), encoded by SEED_fig_1060_7_peg_1706 or SEED_fig_1060_7_peg_1913.
- ATP => CAMP + Diphosphate in the cytosol. Adenylate cyclase (EC 4.6.1.1), encoded by SEED_fig_1060_7_peg_2688 or SEED_fig_1060_7_peg_2810 or SEED_fig_1060_7_peg_946 or (SEED_fig_1060_7_peg_134 and SEED_fig_1060_7_peg_1521 and SEED_fig_1060_7_peg_946).
- CAMP + H2O => AMP + H+ in the cytosol. 3',5'-cyclic-nucleotide phosphodiesterase (EC 3.1.4.53), encoded by SEED_fig_1060_7_peg_1682 or SEED_fig_1060_7_peg_3095 or SEED_fig_1060_7_peg_3492.
- AMP + H2O => Adenine + Alpha-D-Ribose 5-phosphate in the cytosol. AMP nucleosidase (EC 3.2.2.4), encoded by SEED_fig_1060_7_peg_1989.
- Adenine + H+ + H2O => Hypoxanthine + Ammonium in the cytosol. Adenine deaminase (EC 3.5.4.2), encoded by SEED_fig_1060_7_peg_1990.
- H2O + Hypoxanthine + Nicotinamide adenine dinucleotide => H+ + Nicotinamide adenine dinucleotide - reduced + Xanthine in the cytosol. Hypoxanthine dehydrogenase (EC 1.17.1.4), encoded by SEED_fig_1060_7_peg_3133 and SEED_fig_1060_7_peg_3134.
- Phosphate + Xanthosine <=> Alpha-D-Ribose 1-phosphate + Xanthine in the cytosol. Purine-nucleoside phosphorylase (Xanthosine) (EC 2.4.2.1), encoded by SEED_fig_1060_7_peg_624.
- Adenosine + Phosphate <=> Adenine + Alpha-D-Ribose 1-phosphate in the cytosol. Purine-nucleoside phosphorylase (Adenosine) (EC 2.4.2.1), encoded by SEED_fig_1060_7_peg_624.
- Adenine + 5-Phospho-alpha-D-ribose 1-diphosphate => AMP + Diphosphate in the cytosol. Adenine phosphoribosyltransferase (EC 2.4.2.8), encoded by SEED_fig_1060_7_peg_2339.
- Deoxyadenosine + Phosphate <=> 2-Deoxy-D-ribose 1-phosphate + Adenine in the cytosol. Purine-nucleoside phosphorylase (Deoxyadenosine) (EC 2.4.2.1), encoded by SEED_fig_1060_7_peg_624.
- Deoxyuridine + Phosphate <=> 2-Deoxy-D-ribose 1-phosphate + Uracil in the cytosol. Deoxyuridine phosphorylase (EC 2.4.2.4), encoded by SEED_fig_1060_7_peg_1338 or SEED_fig_1060_7_peg_624.
- Deoxyguanosine + Phosphate <=> 2-Deoxy-D-ribose 1-phosphate + Guanine in the cytosol. Purine-nucleoside phosphorylase (Deoxyguanosine) (EC 2.4.2.4), encoded by SEED_fig_1060_7_peg_624.
- Deoxyinosine + Phosphate <=> 2-Deoxy-D-ribose 1-phosphate + Hypoxanthine in the cytosol. Purine-nucleoside phosphorylase (Deoxyinosine) (EC 2.4.2.4), encoded by SEED_fig_1060_7_peg_624.
- Phosphate + Thymidine <=> 2-Deoxy-D-ribose 1-phosphate + Thymine in the cytosol. Thymidine phosphorylase (EC 2.4.2.4), encoded by SEED_fig_1060_7_peg_1338.
- Hypoxanthine + 5-Phospho-alpha-D-ribose 1-diphosphate => IMP + Diphosphate in the cytosol. Hypoxanthine phosphoribosyltransferase (Hypoxanthine) (EC 2.4.2.8), encoded by SEED_fig_1060_7_peg_2993 or SEED_fig_1060_7_peg_3560.
- H2O + IMP => Inosine + Phosphate in the cytosol. 5'-nucleotidase (IMP) (EC 3.1.3.5), encoded by SEED_fig_1060_7_peg_3768.
- H2O + Inosine => Hypoxanthine + D-Ribose in the cytosol. Inosine hydrolase (EC 3.2.2.8), encoded by SEED_fig_1060_7_peg_2478.
- Inosine + Phosphate <=> Hypoxanthine + Alpha-D-Ribose 1-phosphate in the cytosol. Purine-nucleoside phosphorylase (Inosine) (EC 2.4.2.15), encoded by SEED_fig_1060_7_peg_624.
- Guanosine + Phosphate <=> Guanine + Alpha-D-Ribose 1-phosphate in the cytosol. Purine-nucleoside phosphorylase (Guanosine) (EC 2.4.2.15), encoded by SEED_fig_1060_7_peg_624.
- Guanine + H+ + H2O => Ammonium + Xanthine in the cytosol. Guanine deaminase (EC 3.5.4.3), encoded by SEED_fig_1060_7_peg_3304.
- H2O + Nicotinamide adenine dinucleotide + Xanthine => H+ + Nicotinamide adenine dinucleotide - reduced + Urate in the cytosol. Xanthine dehydrogenase (EC 1.17.1.4), encoded by SEED_fig_1060_7_peg_2104 or (SEED_fig_1060_7_peg_3133 and SEED_fig_1060_7_peg_3134).
- 5-Phospho-alpha-D-ribose 1-diphosphate + Xanthine => Diphosphate + Xanthosine 5'-phosphate in the cytosol. Xanthine phosphoribosyltransferase (EC 2.4.2.8), encoded by SEED_fig_1060_7_peg_3560.
- H2O + Xanthosine 5'-phosphate => Phosphate + Xanthosine in the cytosol. 5'-nucleotidase (XMP) (EC 3.1.3.5), encoded by SEED_fig_1060_7_peg_2660 or SEED_fig_1060_7_peg_3768.
- H2O + Xanthosine => D-Ribose + Xanthine in the cytosol. Xanthosine hydrolase (EC 3.2.2.1), encoded by SEED_fig_1060_7_peg_2478.
- Guanine + 5-Phospho-alpha-D-ribose 1-diphosphate => GMP + Diphosphate in the cytosol. Guanine phosphoribosyltransferase (EC 2.4.2.8), encoded by SEED_fig_1060_7_peg_2339 or SEED_fig_1060_7_peg_2993 or SEED_fig_1060_7_peg_3560.
- ATP + GMP <=> ADP + GDP in the cytosol. Guanylate kinase (GMP:ATP) (EC 2.7.4.8), encoded by SEED_fig_1060_7_peg_3077.
- GMP + H2O => Guanosine + Phosphate in the cytosol. 5'-nucleotidase (GMP) (EC 3.1.3.5), encoded by SEED_fig_1060_7_peg_2660 or SEED_fig_1060_7_peg_3768.
- 5-Phospho-alpha-D-ribose 1-diphosphate + Uracil => Diphosphate + UMP in the cytosol. Uracil phosphoribosyltransferase (EC 2.4.2.9), encoded by SEED_fig_1060_7_peg_1336.
- H2O + UMP => Phosphate + Uridine in the cytosol. 5'-nucleotidase (UMP) (EC 3.1.3.5), encoded by SEED_fig_1060_7_peg_2660 or SEED_fig_1060_7_peg_3768.
- ATP + UMP <=> ADP + UDP in the cytosol. UMP kinase (EC 2.7.4.4), encoded by SEED_fig_1060_7_peg_1444 or SEED_fig_1060_7_peg_2841.
- ATP + H+ + H2O => ITP + Ammonium in the cytosol. ATP amine hydrolysis (spontaneous) (EC 3.5.4.18), spontaneous (no gene).
- AMP + ITP <=> ADP + IDP in the cytosol. Adentylate kinase (ITP), encoded by SEED_fig_1060_7_peg_1706 or SEED_fig_1060_7_peg_1913.
- H2O + ITP => H+ + IMP + Diphosphate in the cytosol. Nucleoside triphosphate pyrophosphorylase (itp) (EC 3.6.1.8), encoded by SEED_fig_1060_7_peg_1594.
- Cytosine + H+ + H2O => Ammonium + Uracil in the cytosol. Cytosine deaminase (EC 3.5.4.1), encoded by SEED_fig_1060_7_peg_307 or SEED_fig_1060_7_peg_3442.
- ATP + CMP <=> ADP + CDP in the cytosol. Cytidylate kinase (CMP) (EC 2.7.4.25), encoded by SEED_fig_1060_7_peg_1444.
- ATP + CDP <=> ADP + CTP in the cytosol. Nucleoside-diphosphate kinase (ATP:CDP) (EC 2.7.4.6), encoded by SEED_fig_1060_7_peg_1913 or SEED_fig_1060_7_peg_2458.
- CTP + H2O => CMP + H+ + Diphosphate in the cytosol. Nucleoside triphosphate pyrophosphorylase (ctp) (EC 3.6.1.8), encoded by SEED_fig_1060_7_peg_1556 or SEED_fig_1060_7_peg_2477 or SEED_fig_1060_7_peg_2598.
- CTP + Reduced thioredoxin => DCTP + H2O + Oxidized thioredoxin in the cytosol. Ribonucleoside triphosphate reductase  CTP (EC 1.17.4.2), encoded by SEED_fig_1060_7_peg_1681.
- DCTP + H+ + H2O => DUTP + Ammonium in the cytosol. DCTP deaminase (EC 3.5.4.13), encoded by SEED_fig_1060_7_peg_2503.
- DUTP + H2O => DUMP + H+ + Diphosphate in the cytosol. DUTP diphosphatase (EC 3.6.1.23), encoded by SEED_fig_1060_7_peg_572.
- DUMP + H2O => Deoxyuridine + Phosphate in the cytosol. 5'-nucleotidase (dUMP) (EC 3.1.3.89), encoded by SEED_fig_1060_7_peg_2660 or SEED_fig_1060_7_peg_3768.
- ATP + Deoxyuridine => ADP + DUMP + H+ in the cytosol. Deoxyuridine kinase (ATP:Deoxyuridine) (EC 2.7.1.21), encoded by SEED_fig_1060_7_peg_965.
- DUMP + 5,10-Methylenetetrahydrofolate => 7,8-Dihydrofolate + DTMP in the cytosol. Thymidylate synthase (EC 2.1.1.45), encoded by SEED_fig_1060_7_peg_1404.
- ATP + DTMP <=> ADP + DTDP in the cytosol. DTMP kinase (EC 2.7.4.9), encoded by SEED_fig_1060_7_peg_879.
- ATP + DTDP <=> ADP + DTTP in the cytosol. Nucleoside-diphosphate kinase (ATP:dTDP) (EC 2.7.4.6), encoded by SEED_fig_1060_7_peg_1913 or SEED_fig_1060_7_peg_2458.
- DTTP + H2O => DTMP + H+ + Diphosphate in the cytosol. Nucleoside triphosphate pyrophosphorylase (dttp) (EC 3.6.1.19), encoded by SEED_fig_1060_7_peg_2477.
- DTMP + H2O => Phosphate + Thymidine in the cytosol. 5'-nucleotidase (dTMP) (EC 3.1.3.89), encoded by SEED_fig_1060_7_peg_2660 or SEED_fig_1060_7_peg_3768.
- ATP + Thymidine => ADP + DTMP + H+ in the cytosol. Thymidine kinase (ATP:thymidine) (EC 2.7.1.21), encoded by SEED_fig_1060_7_peg_965.
- ATP + DUMP <=> ADP + DUDP in the cytosol. Uridylate kinase (dUMP) (EC 2.7.4.9), encoded by SEED_fig_1060_7_peg_2841.
- ATP + DUDP <=> ADP + DUTP in the cytosol. Nucleoside-diphosphate kinase (ATP:dUDP) (EC 2.7.4.6), encoded by SEED_fig_1060_7_peg_1913 or SEED_fig_1060_7_peg_2458.
- ATP + DCDP <=> ADP + DCTP in the cytosol. Nucleoside-diphosphate kinase (ATP:dCDP) (EC 2.7.4.6), encoded by SEED_fig_1060_7_peg_1913 or SEED_fig_1060_7_peg_2458.
- DCTP + H2O => DCMP + H+ + Diphosphate in the cytosol. Nucleoside triphosphate pyrophosphorylase (dctp) (EC 3.6.1.65), encoded by SEED_fig_1060_7_peg_1556 or SEED_fig_1060_7_peg_2477 or SEED_fig_1060_7_peg_2598.
- ATP + DCMP <=> ADP + DCDP in the cytosol. Cytidylate kinase (dCMP) (EC 2.7.4.25), encoded by SEED_fig_1060_7_peg_1444.
- DCMP + H2O => Deoxycytidine + Phosphate in the cytosol. 5'-nucleotidase (dCMP) (EC 3.1.3.89), encoded by SEED_fig_1060_7_peg_2660 or SEED_fig_1060_7_peg_3768.
- Deoxycytidine + H+ + H2O => Deoxyuridine + Ammonium in the cytosol. Deoxycytidine deaminase (EC 3.5.4.5), encoded by SEED_fig_1060_7_peg_1339.
- CTP + Flavodoxin (reduced) - obsolete => DCTP + H2O + Flavodoxin (oxidized) - obsolete in the cytosol. Ribonucleoside-triphosphate reductase (CTP) (flavodoxin), encoded by SEED_fig_1060_7_peg_2723.
- CTP + 2 Flavodoxin reduced + 2 H+ => DCTP + 2 Flavodoxin semi oxidized + H2O in the cytosol. Ribonucleoside-triphosphate reductase (CTP) (flavodoxin), encoded by SEED_fig_1060_7_peg_2723.
- CDP + Reduced thioredoxin => DCDP + H2O + Oxidized thioredoxin in the cytosol. Ribonucleoside-diphosphate reductase (CDP) (EC 1.17.4.1), encoded by SEED_fig_1060_7_peg_1487 or SEED_fig_1060_7_peg_1619 or SEED_fig_1060_7_peg_1681 or SEED_fig_1060_7_peg_3554 or SEED_fig_1060_7_peg_915.
- 2 GTP => 2 Diphosphate + Cyclic diguanosine monophosphate in the cytosol. Diguanylate cyclase, encoded by SEED_fig_1060_7_peg_1580 or SEED_fig_1060_7_peg_2393 or SEED_fig_1060_7_peg_2397 or SEED_fig_1060_7_peg_3003 or SEED_fig_1060_7_peg_3075 or SEED_fig_1060_7_peg_3110 or SEED_fig_1060_7_peg_3492 or SEED_fig_1060_7_peg_3807 or SEED_fig_1060_7_peg_690.
- GTP + H+ + H2O => Ammonium + XTP in the cytosol. GTP amine hydrolysis (spontaneous), spontaneous (no gene).
- H2O + XTP => H+ + Diphosphate + Xanthosine 5'-phosphate in the cytosol. Nucleoside triphosphate pyrophosphorylase (xtp) (EC 3.6.1.66), encoded by SEED_fig_1060_7_peg_1594.
- GTP => 3',5'-Cyclic GMP + Diphosphate in the cytosol. Guanylate cyclase (EC 4.6.1.2), no gene assigned.
- 3',5'-Cyclic GMP + H2O => GMP + H+ in the cytosol. 3',5'-cyclic-nucleotide phosphodiesterase (EC 3.1.4.35), encoded by SEED_fig_1060_7_peg_3095 or SEED_fig_1060_7_peg_3492.
- H2O + 5-Phosphoguanylyl(3->5)guanosine => 2 GMP + H+ in the cytosol. Linear diguanylate phosphodiesterase, no gene assigned.
- ATP + GDP <=> ADP + GTP in the cytosol. Nucleoside-diphosphate kinase (ATP:GDP) (EC 2.7.4.6), encoded by SEED_fig_1060_7_peg_1913 or SEED_fig_1060_7_peg_2458.
- ATP + UDP <=> ADP + UTP in the cytosol. Nucleoside-diphosphate kinase (ATP:UDP) (EC 2.7.4.6), encoded by SEED_fig_1060_7_peg_1913 or SEED_fig_1060_7_peg_2458.
- H2O + UTP => H+ + Diphosphate + UMP in the cytosol. Nucleoside triphosphate pyrophosphorylase (utp) (EC 3.6.1.8), encoded by SEED_fig_1060_7_peg_2477.
- Reduced thioredoxin + UTP => DUTP + H2O + Oxidized thioredoxin in the cytosol. Ribonucleoside triphosphate reductase  UTP (EC 1.17.4.2), encoded by SEED_fig_1060_7_peg_1681.
- UTP + Flavodoxin (reduced) - obsolete => DUTP + H2O + Flavodoxin (oxidized) - obsolete in the cytosol. Ribonucleoside-triphosphate reductase (UTP) (flavodoxin), encoded by SEED_fig_1060_7_peg_2723.
- 2 Flavodoxin reduced + 2 H+ + UTP => DUTP + 2 Flavodoxin semi oxidized + H2O in the cytosol. Ribonucleoside-triphosphate reductase (UTP) (flavodoxin), encoded by SEED_fig_1060_7_peg_2723.
- ATP + H+ + Nicotinate D-ribonucleotide <=> Deamino-NAD+ + Diphosphate in the cytosol. Nicotinate-nucleotide adenylyltransferase (EC 2.7.7.18), no gene assigned.
- CMP + H2O => Cytidine + Phosphate in the cytosol. 5'-nucleotidase (CMP) (EC 3.1.3.91), encoded by SEED_fig_1060_7_peg_2660 or SEED_fig_1060_7_peg_3768.
- Cytidine + H+ + H2O => Ammonium + Uridine in the cytosol. Cytidine deaminase (EC 3.5.4.5), encoded by SEED_fig_1060_7_peg_1339.
- AMP + H2O => Adenosine + Phosphate in the cytosol. 5'-nucleotidase (AMP) (EC 3.1.3.5), encoded by SEED_fig_1060_7_peg_2660 or SEED_fig_1060_7_peg_3768.
- Adenosine + ATP => ADP + AMP + H+ in the cytosol. Adenosine kinase (EC 2.7.1.74), encoded by SEED_fig_1060_7_peg_1706 or SEED_fig_1060_7_peg_1913 or SEED_fig_1060_7_peg_3167.
- GTP + H2O => GMP + H+ + Diphosphate in the cytosol. Nucleoside triphosphate pyrophosphorylase (gtp) (EC 3.6.1.8), encoded by SEED_fig_1060_7_peg_1556 or SEED_fig_1060_7_peg_2477.
- ATP + H2O => AMP + H+ + Diphosphate in the cytosol. Nucleoside triphosphate pyrophosphorylase (atp) (EC 3.6.1.8), encoded by SEED_fig_1060_7_peg_2477.
- ADP + Reduced thioredoxin => DADP + H2O + Oxidized thioredoxin in the cytosol. Ribonucleoside-diphosphate reductase (ADP) (EC 1.17.4.1), encoded by SEED_fig_1060_7_peg_1487 or SEED_fig_1060_7_peg_1619 or SEED_fig_1060_7_peg_1681 or SEED_fig_1060_7_peg_3554 or SEED_fig_1060_7_peg_915.
- ATP + DAMP <=> ADP + DADP in the cytosol. Deoxyadenylate kinase (EC 2.7.4.3), encoded by SEED_fig_1060_7_peg_1576 or SEED_fig_1060_7_peg_1706 or SEED_fig_1060_7_peg_1913.
- ATP + DADP <=> ADP + DATP in the cytosol. Nucleoside-diphosphate kinase (ATP:dADP) (EC 2.7.4.6), encoded by SEED_fig_1060_7_peg_1913 or SEED_fig_1060_7_peg_2458.
- DATP + H+ + H2O => DITP + Ammonium in the cytosol. DATP amine hydrolysis (spontaneous), spontaneous (no gene).
- DITP + H2O => DIMP + H+ + Diphosphate in the cytosol. Nucleoside triphosphate pyrophosphorylase (ditp) (EC 3.6.1.66), encoded by SEED_fig_1060_7_peg_1594.
- DIMP + H2O => Deoxyinosine + Phosphate in the cytosol. 5'-nucleotidase (dIMP), encoded by SEED_fig_1060_7_peg_3768.
- DATP + H2O => DAMP + H+ + Diphosphate in the cytosol. Nucleoside triphosphate pyrophosphorylase (datp) (EC 3.6.1.19), encoded by SEED_fig_1060_7_peg_2477.
- DAMP + H2O => Deoxyadenosine + Phosphate in the cytosol. 5'-nucleotidase (dAMP) (EC 3.1.3.89), encoded by SEED_fig_1060_7_peg_2660 or SEED_fig_1060_7_peg_3768.
- GDP + Reduced thioredoxin => DGDP + H2O + Oxidized thioredoxin in the cytosol. Ribonucleoside-diphosphate reductase (GDP) (EC 1.17.4.1), encoded by SEED_fig_1060_7_peg_1487 or SEED_fig_1060_7_peg_1619 or SEED_fig_1060_7_peg_1681 or SEED_fig_1060_7_peg_3554 or SEED_fig_1060_7_peg_915.
- ATP + DGMP <=> ADP + DGDP in the cytosol. Deoxyguanylate kinase (dGMP:ATP) (EC 2.7.4.8), encoded by SEED_fig_1060_7_peg_3077.
- ATP + DGDP <=> ADP + DGTP in the cytosol. Nucleoside-diphosphate kinase (ATP:dGDP) (EC 2.7.4.6), encoded by SEED_fig_1060_7_peg_1913 or SEED_fig_1060_7_peg_2458.
- DGTP + H2O => DGMP + H+ + Diphosphate in the cytosol. Nucleoside triphosphate pyrophosphorylase (dgtp) (EC 3.6.1.19), encoded by SEED_fig_1060_7_peg_1556 or SEED_fig_1060_7_peg_2477.
- DGMP + H2O => Deoxyguanosine + Phosphate in the cytosol. 5'-nucleotidase (dGMP) (EC 3.1.3.89), encoded by SEED_fig_1060_7_peg_2660 or SEED_fig_1060_7_peg_3768.
- DGTP + H2O => Deoxyguanosine + Inorganic triphosphate in the cytosol. Nucleoside triphosphate tripolyhydrolase (EC 3.1.5.1), encoded by SEED_fig_1060_7_peg_199 or SEED_fig_1060_7_peg_2510.
- Reduced thioredoxin + UDP => DUDP + H2O + Oxidized thioredoxin in the cytosol. Ribonucleoside-diphosphate reductase (UDP) (EC 1.17.4.1), encoded by SEED_fig_1060_7_peg_1487 or SEED_fig_1060_7_peg_1619 or SEED_fig_1060_7_peg_1681 or SEED_fig_1060_7_peg_3554 or SEED_fig_1060_7_peg_915.
- ATP + Reduced thioredoxin => DATP + H2O + Oxidized thioredoxin in the cytosol. Ribonucleoside triphosphate reductase  ATP (EC 1.17.4.2), encoded by SEED_fig_1060_7_peg_1681.
- ATP + Flavodoxin (reduced) - obsolete => DATP + H2O + Flavodoxin (oxidized) - obsolete in the cytosol. Ribonucleoside-triphosphate reductase (ATP) (flavodoxin), encoded by SEED_fig_1060_7_peg_2723.
- ATP + 2 Flavodoxin reduced + 2 H+ => DATP + 2 Flavodoxin semi oxidized + H2O in the cytosol. Ribonucleoside-triphosphate reductase (ATP) (flavodoxin), encoded by SEED_fig_1060_7_peg_2723.
- GTP + Reduced thioredoxin => DGTP + H2O + Oxidized thioredoxin in the cytosol. Ribonucleoside triphosphate reductase  GTP (EC 1.17.4.2), encoded by SEED_fig_1060_7_peg_1681.
- GTP + Flavodoxin (reduced) - obsolete => DGTP + H2O + Flavodoxin (oxidized) - obsolete in the cytosol. Ribonucleoside-triphosphate reductase (GTP) (flavodoxin), encoded by SEED_fig_1060_7_peg_2723.
- 2 Flavodoxin reduced + GTP + 2 H+ => DGTP + 2 Flavodoxin semi oxidized + H2O in the cytosol. Ribonucleoside-triphosphate reductase (GTP) (flavodoxin), encoded by SEED_fig_1060_7_peg_2723.

Genes: SEED_fig_1060_7_peg_1990, SEED_fig_1060_7_peg_1706, SEED_fig_1060_7_peg_1913, SEED_fig_1060_7_peg_2688, SEED_fig_1060_7_peg_2810, SEED_fig_1060_7_peg_946, SEED_fig_1060_7_peg_134, SEED_fig_1060_7_peg_1521, SEED_fig_1060_7_peg_3167, SEED_fig_1060_7_peg_2339, SEED_fig_1060_7_peg_1989, SEED_fig_1060_7_peg_307, SEED_fig_1060_7_peg_3442, SEED_fig_1060_7_peg_1339, SEED_fig_1060_7_peg_1444, SEED_fig_1060_7_peg_1576, SEED_fig_1060_7_peg_2503, SEED_fig_1060_7_peg_3077, SEED_fig_1060_7_peg_1580, SEED_fig_1060_7_peg_2393, SEED_fig_1060_7_peg_2397, SEED_fig_1060_7_peg_3003, SEED_fig_1060_7_peg_3075, SEED_fig_1060_7_peg_3110, SEED_fig_1060_7_peg_3492, SEED_fig_1060_7_peg_3807, SEED_fig_1060_7_peg_690, SEED_fig_1060_7_peg_879, SEED_fig_1060_7_peg_965, SEED_fig_1060_7_peg_1338, SEED_fig_1060_7_peg_624, SEED_fig_1060_7_peg_572, SEED_fig_1060_7_peg_3304, SEED_fig_1060_7_peg_2993, SEED_fig_1060_7_peg_3560, SEED_fig_1060_7_peg_3133, SEED_fig_1060_7_peg_3134, SEED_fig_1060_7_peg_2478, SEED_fig_1060_7_peg_2458, SEED_fig_1060_7_peg_2660, SEED_fig_1060_7_peg_3768, SEED_fig_1060_7_peg_1556, SEED_fig_1060_7_peg_2477, SEED_fig_1060_7_peg_1594, SEED_fig_1060_7_peg_2598, SEED_fig_1060_7_peg_199, SEED_fig_1060_7_peg_2510, SEED_fig_1060_7_peg_1682, SEED_fig_1060_7_peg_3095, SEED_fig_1060_7_peg_1487, SEED_fig_1060_7_peg_1619, SEED_fig_1060_7_peg_1681, SEED_fig_1060_7_peg_3554, SEED_fig_1060_7_peg_915, SEED_fig_1060_7_peg_2723, SEED_fig_1060_7_peg_1404, SEED_fig_1060_7_peg_2841, SEED_fig_1060_7_peg_1336, SEED_fig_1060_7_peg_2104